Pathway: Porphyrin metabolism - Pteropus vampyrus (Indian flying fox)
KEGG pathway pgig00860
Organism: Pteropus vampyrus (Indian flying fox) (Eukaryotes > Animals > Mammals > Chiroptera)
The steps and any description are KEGG's general ones. This genome's genes are matched to them by orthology.
Class: Metabolism > Metabolism of cofactors and vitamins

Heme biosynthesis, animals and fungi, glycine => heme (module M00868, complete in this genome)
Step 1: Glycine => 5-Aminolevulinate. Succinyl-CoA + Glycine <=> 5-Aminolevulinate + CoA + CO2 (R00830, EC 2.3.1.37). Catalysed by 5-aminolevulinate synthase: ALAS1 (120582420), ALAS2 (120593536).
Step 2: 5-Aminolevulinate => Porphobilinogen. 2 5-Aminolevulinate <=> Porphobilinogen + 2 H2O (R00036, EC 4.2.1.24). Catalysed by porphobilinogen synthase: ALAD (120605816).
Step 3: Porphobilinogen => Hydroxymethylbilane. 4 Porphobilinogen + H2O <=> Hydroxymethylbilane + 4 Ammonia (R00084, EC 2.5.1.61). Catalysed by hydroxymethylbilane synthase: HMBS (120605696).
Step 4: Hydroxymethylbilane => Uroporphyrinogen III. Hydroxymethylbilane <=> Uroporphyrinogen III + H2O (R03165, EC 4.2.1.75). Catalysed by uroporphyrinogen-III synthase: UROS (120581267).
Step 5: Uroporphyrinogen III => Coproporphyrinogen III. Uroporphyrinogen III <=> Coproporphyrinogen III + 4 CO2 (R03197, EC 4.1.1.37). Catalysed by uroporphyrinogen decarboxylase: UROD (120619774).
Step 6: Coproporphyrinogen III => Protoporphyrinogen IX. Coproporphyrinogen III + Oxygen <=> Protoporphyrinogen IX + 2 CO2 + 2 H2O (R03220, EC 1.3.3.3). Catalysed by coproporphyrinogen III oxidase: CPOX (120598061).
Step 7: Protoporphyrinogen IX => Protoporphyrin. Protoporphyrinogen IX + 3 Oxygen <=> Protoporphyrin + 3 Hydrogen peroxide (R03222, EC 1.3.3.4). Catalysed by protoporphyrinogen/coproporphyrinogen III oxidase: PPOX (120584208).
Step 8: Protoporphyrin => Heme. Protoporphyrin + Fe2+ <=> Heme + 2 H+ (R00310, EC 4.98.1.1). Catalysed by protoporphyrin/coproporphyrin ferrochelatase: FECH (120584799).

Heme biosynthesis, bacteria, glutamyl-tRNA => coproporphyrin III => heme (module M00926, partly present)
Step 1: L-Glutamyl-tRNA(Glu) => (S)-4-Amino-5-oxopentanoate. Reaction R04109. No gene is listed for this step.
Step 2: (S)-4-Amino-5-oxopentanoate => 5-Aminolevulinate. Reaction R02272. No gene is listed for this step.
Step 3: 5-Aminolevulinate => Porphobilinogen. Reaction R00036 (ALAD), as in step 2 of module M00868.
Step 4: Porphobilinogen => Hydroxymethylbilane. Reaction R00084 (HMBS), as in step 3 of module M00868.
Step 5: Hydroxymethylbilane => Uroporphyrinogen III. Reaction R03165 (UROS), as in step 4 of module M00868.
Step 6: Uroporphyrinogen III => Coproporphyrinogen III. Reaction R03197 (UROD), as in step 5 of module M00868.
Step 7: Coproporphyrinogen III => Coproporphyrin III. Coproporphyrinogen III + 3 Oxygen <=> Coproporphyrin III + 3 Hydrogen peroxide (R04178, EC 1.3.3.15). Catalysed by protoporphyrinogen/coproporphyrinogen III oxidase: PPOX.
Step 8: Coproporphyrin III => Fe-coproporphyrin III. Fe-coproporphyrin III + 2 H+ <=> Coproporphyrin III + Fe2+ (R11329, EC 4.99.1.9). Catalysed by protoporphyrin/coproporphyrin ferrochelatase: FECH.
Step 9: Fe-coproporphyrin III => Heme. Reaction R11522. No gene is listed for this step.

Further reactions
  L-Glutamate => L-Glutamyl-tRNA(Glu). tRNA(Glu) + L-Glutamate + ATP <=> L-Glutamyl-tRNA(Glu) + Diphosphate + AMP (R05578, EC 6.1.1.17). Catalysed by glutamyl-tRNA synthetase: EARS2 (120584538); bifunctional glutamyl/prolyl-tRNA synthetase: EPRS1 (120619182).
  Cob(II)yrinate a,c diamide => Adenosyl cobyrinate a,c diamide. 2 ATP + 2 Cob(II)yrinate a,c diamide + [Reduced NADPH---hemoprotein reductase] <=> 2 Triphosphate + 2 Adenosyl cobyrinate a,c diamide + [Oxidized NADPH---hemoprotein reductase] (R12184, EC 2.5.1.17). Catalysed by cob(I)alamin adenosyltransferase: MMAB (120601980).
  Cob(I)yrinate a,c diamide => Adenosyl cobyrinate a,c diamide. Cob(I)yrinate a,c diamide + ATP <=> Adenosyl cobyrinate a,c diamide + Triphosphate (R05220, EC 2.5.1.17). Catalysed by cob(I)alamin adenosyltransferase: MMAB.
  Uroporphyrinogen I => Coproporphyrinogen I. Uroporphyrinogen I <=> Coproporphyrinogen I + 4 CO2 (R04972, EC 4.1.1.37). Catalysed by uroporphyrinogen decarboxylase: UROD.
  Heme <=> Biliverdin + Fe2+. Heme + 3 [Reduced NADPH---hemoprotein reductase] + 3 Oxygen <=> Biliverdin + CO + Fe2+ + 3 [Oxidized NADPH---hemoprotein reductase] + 3 H2O (R00311, EC 1.14.14.18). Catalysed by heme oxygenase 1: HMOX1 (120614886); heme oxygenase 2: HMOX2 (120620340).
  Fe2+ => Fe3+. Oxygen + 4 Fe2+ + 4 H+ <=> 4 Fe3+ + 2 H2O (R00078, EC 1.16.3.1). Catalysed by ferritin heavy chain: 120584339, 120587399, 120587400, 120589016, 120591445, 120593208, 120593218, 120593223, 120593227, 120593234, 120594056, 120594057, 120594059, 120594060, FTH1 (120600670), 120613164, FTHL17 (120615708), 120618846; ceruloplasmin: 120596630; ferritin light chain: 120599888, 120605444, FTL (120606954), 120612180, 120613139, 120622650; hephaestin: HEPH (120593545), HEPHL1 (120618121); ferritin, mitochondrial: FTMT (120590870).
  Biliverdin => Bilirubin. Bilirubin + NAD+ <=> Biliverdin + NADH + H+ (R02391, EC 1.3.1.24). Catalysed by biliverdin reductase: BLVRA (120612211); biliverdin reductase / flavin reductase: BLVRB (120595620).
  Bilirubin => Bilirubin beta-diglucuronide. 2 UDP-glucuronate + Bilirubin <=> 2 UDP + Bilirubin beta-diglucuronide (R02389, EC 2.4.1.17). Catalysed by glucuronosyltransferase: 120588157, 120588158, 120588159, 120596982, 120599871, 120600575.
  Bilirubin beta-diglucuronide => D-Urobilinogen. Bilirubin beta-diglucuronide + 2 H2O + 3 Reduced acceptor <=> D-Urobilinogen + 2 D-Glucuronate + 3 Acceptor (R04979, EC 3.2.1.31). Catalysed by beta-glucuronidase: GUSB (120591796).
  Biliverdin => Bilirubin. Bilirubin + NADP+ <=> Biliverdin + NADPH + H+ (R02393, EC 1.3.1.24). Catalysed by biliverdin reductase: BLVRA; biliverdin reductase / flavin reductase: BLVRB.
  Heme => Cytochrome c. Cytochrome c <=> Apocytochrome c + Heme (R02480, EC 4.4.1.17). Catalysed by cytochrome c heme-lyase: 120611619.
  Heme => Heme O. Heme + H2O + trans,trans-Farnesyl diphosphate <=> Heme O + Diphosphate (R07411, EC 2.5.1.141). Catalysed by heme o synthase: 120589786.
  Heme O => Heme A. Heme O + H2O + 2 Acceptor <=> Heme A + 2 Reduced acceptor (R07412, EC 1.17.99.9). Catalysed by heme a synthase: 120609216.
  Cob(I)alamin => Cobamide coenzyme. ATP + Cob(I)alamin <=> Triphosphate + Cobamide coenzyme (R01492, EC 2.5.1.17). Catalysed by cob(I)alamin adenosyltransferase: MMAB.
  Cobinamide => Adenosyl cobinamide. ATP + Cobinamide <=> Triphosphate + Adenosyl cobinamide (R07268, EC 2.5.1.17). Catalysed by cob(I)alamin adenosyltransferase: MMAB.

Modules complete in this genome
  Heme biosynthesis, animals and fungi, glycine => heme (M00868)
